Model Exported from COBRA Toolbox (emilpaulitz/PCM): Glycine, serine and threonine metabolism
Organism: an organism or community that the file does not name
43 reactions and 21 genes.

reaction | equation | compartment | EC | gene rule | PMID
R00480_EXP_1: ATP:L-aspartate 4-phosphotransferase | Adenosine 5-triphosphate + Aspartate -> Adenosine 5-diphosphate + Aspartyl-4-phosphate | chloroplast | 2.7.2.4 | ATJea_1G37890 | -
R02291_REV: L-Aspartate-4-semialdehyde:NADP+ oxidoreductase (phosphorylating) (reversible) | NADPH + H+, proton + Aspartyl-4-phosphate -> NADP+ + Orthophosphate + Aspartate 4-semialdehyde | chloroplast | 1.2.1.11 | - | -
R01773_REV_EXP_1: L-Homoserine:NAD+ oxidoreductase (reversible) | NADH + H+, proton + Aspartate 4-semialdehyde -> Homoserine + NAD+ | chloroplast | 1.1.1.3 | ATJea_1G37890 | -
HSerK_h: H-Ser kinase | Adenosine 5-triphosphate + Homoserine -> Adenosine 5-diphosphate + H+, proton + O-Phosphohomoserine | chloroplast | 2.7.1.39 | ATJea_2G17300 | -
R00585: L-serine:pyruvate aminotransferase | Pyruvate + H+, proton + Serine -> L-Alanine + Hydroxypyruvate | chloroplast | - | - | -
R00585_REV: L-serine:pyruvate aminotransferase (reversible) | L-Alanine + Hydroxypyruvate -> Pyruvate + H+, proton + Serine | chloroplast | - | - | -
R01513_REV_EXP_1: 3-Phospho-D-glycerate:NAD+ 2-oxidoreductase (reversible) | NADH + H+, proton + 3-Phosphohydroxypyruvate -> 3-Phosphoglycerate + NAD+ | chloroplast | 1.1.1.95 | ATJea_1G26460 | -
R01513_EXP_1: 3-Phospho-D-glycerate:NAD+ 2-oxidoreductase | 3-Phosphoglycerate + NAD+ -> NADH + H+, proton + 3-Phosphohydroxypyruvate | chloroplast | 1.1.1.95 | ATJea_1G26460 | -
R01513_REV_EXP_2: 3-Phospho-D-glycerate:NAD+ 2-oxidoreductase (reversible) | NADH + H+, proton + 3-Phosphohydroxypyruvate -> 3-Phosphoglycerate + NAD+ | chloroplast | 1.1.1.95 | ATJea_3G28700 | -
R01513_EXP_2: 3-Phospho-D-glycerate:NAD+ 2-oxidoreductase | 3-Phosphoglycerate + NAD+ -> NADH + H+, proton + 3-Phosphohydroxypyruvate | chloroplast | 1.1.1.95 | ATJea_3G28700 | -
R01513_REV_EXP_3: 3-Phospho-D-glycerate:NAD+ 2-oxidoreductase (reversible) | NADH + H+, proton + 3-Phosphohydroxypyruvate -> 3-Phosphoglycerate + NAD+ | chloroplast | 1.1.1.95 | ATJea_4G41180 | -
R01513_EXP_3: 3-Phospho-D-glycerate:NAD+ 2-oxidoreductase | 3-Phosphoglycerate + NAD+ -> NADH + H+, proton + 3-Phosphohydroxypyruvate | chloroplast | 1.1.1.95 | ATJea_4G41180 | -
R01773_REV_EXP_2: L-Homoserine:NAD+ oxidoreductase (reversible) | NADH + H+, proton + Aspartate 4-semialdehyde -> Homoserine + NAD+ | chloroplast | 1.1.1.3 | ATJea_4G26750 | -
R01773_EXP_1: L-Homoserine:NAD+ oxidoreductase | Homoserine + NAD+ -> NADH + H+, proton + Aspartate 4-semialdehyde | chloroplast | 1.1.1.3 | ATJea_1G37890 | -
R01775_REV_EXP_1: L-homoserine:NADP+ oxidoreductase (reversible) | NADPH + H+, proton + Aspartate 4-semialdehyde -> NADP+ + Homoserine | chloroplast | 1.1.1.3 | ATJea_1G37890 | -
R01773_EXP_2: L-Homoserine:NAD+ oxidoreductase | Homoserine + NAD+ -> NADH + H+, proton + Aspartate 4-semialdehyde | chloroplast | 1.1.1.3 | ATJea_4G26750 | -
R01775_REV_EXP_2: L-homoserine:NADP+ oxidoreductase (reversible) | NADPH + H+, proton + Aspartate 4-semialdehyde -> NADP+ + Homoserine | chloroplast | 1.1.1.3 | ATJea_4G26750 | -
R01775_EXP_1: L-homoserine:NADP+ oxidoreductase | NADP+ + Homoserine -> NADPH + H+, proton + Aspartate 4-semialdehyde | chloroplast | 1.1.1.3 | ATJea_1G37890 | -
R07409: choline,reduced-ferredoxin:oxygen oxidoreductase | O2, oxygen + 2 H+, proton + Choline + 2 Reduced ferredoxin -> 2 H2O, water + 2 Oxidized ferredoxin + Betaine aldehyde | chloroplast | - | ATJea_4G36790 | -
R00582: O-phospho-L-serine phosphohydrolase | H2O, water + O-Phosphoserine -> Orthophosphate + Serine | chloroplast | 3.1.3.3 | ATJea_1G27310 | -
R00220: L-serine ammonia-lyase | Serine -> Pyruvate + Ammonia | chloroplast | 4.3.1.19 | ATJea_3G18870 | -
R01290: L-serine hydro-lyase (adding homocysteine; L-cystathionine-forming) | Homocysteine + Serine -> H2O, water + Cystathionine | chloroplast | - | ATJea_2G42750 | -
R01290_REV: L-serine hydro-lyase (adding homocysteine; L-cystathionine-forming) (reversible) | H2O, water + Cystathionine -> Homocysteine + Serine | chloroplast | - | ATJea_2G42750 | -
R02722_EXP_1: L-serine hydro-lyase [adding 1-C-(indol-3-yl)glycerol 3-phosphate; L-tryptophan and glyceraldehyde-3-phosphate-forming] | Indoleglycerol phosphate + Serine -> H2O, water + L-Tryptophan + 2 H+, proton + Glyceraldehyde 3-phosphate | chloroplast | 4.2.1.20 | ATJea_3G50070 and ATJea_4G33980 | -
R01466_EXP_1: O-phospho-L-homoserine phosphate-lyase (adding water;L-threonine-forming) | H2O, water + O-Phosphohomoserine -> Orthophosphate + L-Threonine | chloroplast | 4.2.3.1 | ATJea_1G65200 | -
R00751: L-threonine acetaldehyde-lyase (glycine-forming) | L-Threonine -> Glycine + Acetaldehyde | chloroplast | - | - | -
R00751_REV: L-threonine acetaldehyde-lyase (glycine-forming) (reversible) | Glycine + Acetaldehyde -> L-Threonine | chloroplast | - | - | -
R00996: L-threonine ammonia-lyase (2-oxobutanoate-forming) | L-Threonine -> 2-Oxobutanoate + Ammonia | chloroplast | 4.3.1.19 | ATJea_3G18870 | -
R01466_EXP_2: O-phospho-L-homoserine phosphate-lyase (adding water;L-threonine-forming) | H2O, water + O-Phosphohomoserine -> Orthophosphate + L-Threonine | chloroplast | 4.2.3.1 | ATJea_4G36740 | -
R02722_EXP_2: L-serine hydro-lyase [adding 1-C-(indol-3-yl)glycerol 3-phosphate; L-tryptophan and glyceraldehyde-3-phosphate-forming] | Indoleglycerol phosphate + Serine -> H2O, water + L-Tryptophan + 2 H+, proton + Glyceraldehyde 3-phosphate | chloroplast | 4.2.1.20 | ATJea_3G50070 and ATJea_5G53620 | -
R02291: L-Aspartate-4-semialdehyde:NADP+ oxidoreductase (phosphorylating) | NADP+ + Orthophosphate + Aspartate 4-semialdehyde -> NADPH + H+, proton + Aspartyl-4-phosphate | chloroplast | 1.2.1.11 | - | -
R01775_EXP_2: L-homoserine:NADP+ oxidoreductase | NADP+ + Homoserine -> NADPH + H+, proton + Aspartate 4-semialdehyde | chloroplast | 1.1.1.3 | ATJea_4G26750 | -
R04173_REV_EXP_1: 3-Phosphoserine:2-oxoglutarate aminotransferase (reversible) | Glutamate + 3-Phosphohydroxypyruvate -> alpha-Ketoglutarate, 2-Oxoglutarate + O-Phosphoserine | chloroplast | 2.6.1.52 | ATJea_2G17640 | -
R04173_EXP_1: 3-Phosphoserine:2-oxoglutarate aminotransferase | alpha-Ketoglutarate, 2-Oxoglutarate + O-Phosphoserine -> Glutamate + 3-Phosphohydroxypyruvate | chloroplast | 2.6.1.52 | ATJea_2G17640 | -
R04173_REV_EXP_2: 3-Phosphoserine:2-oxoglutarate aminotransferase (reversible) | Glutamate + 3-Phosphohydroxypyruvate -> alpha-Ketoglutarate, 2-Oxoglutarate + O-Phosphoserine | chloroplast | 2.6.1.52 | ATJea_4G42590 | -
R04173_EXP_2: 3-Phosphoserine:2-oxoglutarate aminotransferase | alpha-Ketoglutarate, 2-Oxoglutarate + O-Phosphoserine -> Glutamate + 3-Phosphohydroxypyruvate | chloroplast | 2.6.1.52 | ATJea_4G42590 | -
R01518_REV_EXP_1: D-phosphoglycerate 2,3-phosphomutase (reversible) | 3-Phosphoglycerate -> 2-Phosphoglycerate | chloroplast | 5.4.2.11 | ATJea_1G30580 | -
R01518_EXP_1: D-phosphoglycerate 2,3-phosphomutase | 2-Phosphoglycerate -> 3-Phosphoglycerate | chloroplast | 5.4.2.11 | ATJea_1G30580 | -
R01518_REV_EXP_2: D-phosphoglycerate 2,3-phosphomutase (reversible) | 3-Phosphoglycerate -> 2-Phosphoglycerate | chloroplast | 5.4.2.11 | ATJea_1G70230 | -
R01518_EXP_2: D-phosphoglycerate 2,3-phosphomutase | 2-Phosphoglycerate -> 3-Phosphoglycerate | chloroplast | 5.4.2.11 | ATJea_1G70230 | -
R00480_EXP_2: ATP:L-aspartate 4-phosphotransferase | Adenosine 5-triphosphate + Aspartate -> Adenosine 5-diphosphate + Aspartyl-4-phosphate | chloroplast | 2.7.2.4 | ATJea_3G11080 | -
R00480_EXP_3: ATP:L-aspartate 4-phosphotransferase | Adenosine 5-triphosphate + Aspartate -> Adenosine 5-diphosphate + Aspartyl-4-phosphate | chloroplast | 2.7.2.4 | ATJea_4G26750 | -
R00480_EXP_4: ATP:L-aspartate 4-phosphotransferase | Adenosine 5-triphosphate + Aspartate -> Adenosine 5-diphosphate + Aspartyl-4-phosphate | chloroplast | 2.7.2.4 | ATJea_5G21200 | -

Genes: ATJea_2G17300, ATJea_3G18870, ATJea_1G37890, ATJea_3G11080, ATJea_4G26750, ATJea_5G21200, ATJea_1G27310, ATJea_2G42750, ATJea_1G65200, ATJea_4G36740, ATJea_1G26460, ATJea_3G28700, ATJea_4G41180, ATJea_1G30580, ATJea_1G70230, ATJea_3G50070, ATJea_4G33980, ATJea_5G53620, ATJea_2G17640, ATJea_4G42590, ATJea_4G36790